Drug metabolism - other enzymes in Oribacterium parvum ACB1
Subsystem of 796943.122 (emmamglass/ProbioticsAndWomensHealth), a genome-scale metabolic model of Oribacterium parvum ACB1. It holds 9 reactions and 11 genes.
The model file names no subsystems; reactions are grouped by the subsystem or pathway that their identifiers have in BiGG, VMH, KEGG or MetaCyc, so a group may be only a fragment of its pathway.
Gene identifiers with a prefix, such as bhu:bhn_I2704, appear to be sequence matches in KEGG and can belong to other species.

- 6-Methylmercaptopurine + PRPP ⇌ 6-Methylthioinosine-5'-monophosphate + PPi + H+ in the cytosol. 6-Methylthiopurine 5'-Monophosphate Ribonucleotide:Diphosphate Phospho-D-Ribosyltransferase (EC 2.4.2.8), encoded by bhu:bhn_I2704.
- Mercaptopurine + PRPP ⇌ 6-Thioinosine 5'-monophosphate + PPi + H+ in the cytosol. 6-Thioinosine 5'-Monophosphate:Diphosphate Phospho-D-Ribosyltransferase (EC 2.4.2.8), encoded by bhu:bhn_I2704.
- 6-Thioinosine 5'-monophosphate + H2O + NAD ⇌ 6-Thioxanthine 5'-monophosphate + NADH + H+ in the cytosol. 6-thioinosine 5'-monophosphate:NAD+ oxidoreductase (EC 1.1.1.205), encoded by nam:NAMH_0699 or bprs:CK3_32080 or bck:BCO26_0069.
- H2O + ATP + L-Glutamine + 6-Thioxanthine 5'-monophosphate ⇌ 6-Thioguanosine monophosphate + PPi + AMP + L-Glutamate + 3 H+ in the cytosol. 6-Thioxanthine 5'-Monophosphate:L-Glutamine Amido-Ligase (Amp-Forming) (EC 6.3.5.2), encoded by cct:CC1_31070.
- Thioguanine + PRPP ⇌ PPi + H+ + 6-Thioguanosine monophosphate in the cytosol. 6-Thioguanosine Monophosphate:Diphosphate Phospho-D-Ribosyltransferase (EC 2.4.2.8), encoded by bhu:bhn_I2704.
- 5-Fluorodihydrouracil + H2O ⇌ 2-Fluoro-3-ureidopropionic acid + H+ in the cytosol. 5,6-dihydro-5-fluorouracil amidohydrolase (EC 3.5.2.2), encoded by lua:D4A81_10545.
- Ribose 1-phosphate + 5-FU → 5-Fluorouridine + Phosphate in the cytosol. 5-fluorouridine:phosphate alpha-D-ribosyltransferase (EC 2.4.2.3), encoded by spoa:EQM13_03920 or bpro:PMF13cell1_05101 or cbt:CLH_3244.
- ATP + 5-Fluorouridine ⇌ 5-Fluorouridine monophosphate + ADP + H+ in the cytosol. ATP:5-fluorouridine 5'-phosphotransferase (EC 2.7.1.48), encoded by cso:CLS_28400.
- 5'-Deoxy-5-fluorocytidine + H2O + H+ ⇌ Doxifluridine + NH3 in the cytosol. 5'-deoxy-5-fluorocytidine aminohydrolase (EC 3.5.4.5), encoded by bhu:bhn_I1267.